One subsystem of 143387.63 (emmamglass/Bacterial_Pathogens_GENRE_Database), a genome-scale metabolic model of Fusobacterium necrophorum subsp. funduliforme: 3 reactions and 3 genes.
The model file names no subsystems; reactions are grouped by the subsystem or pathway that their identifiers have in BiGG, VMH, KEGG or MetaCyc, so a group may be only a fragment of its pathway.
The model names genes by KEGG entries, such as fnf:BSQ88_02870. These are probably homologs, not this organism's own genes.

reaction | equation | compartment | EC | gene rule | PMID
GALU | UTP + Glucose-1-phosphate <=> UDP-glucose + PPi | cytosol | 2.7.7.9 | fnf:BSQ88_02870 | -
D-Altronate:NAD+ 3-oxidoreductase | D-Altronate + NAD <=> D-Tagaturonate + NADH + H+ | cytosol | 1.1.1.58 | sbu:SpiBuddy_3010 | -
Pectin pectylhydrolase | Pectin + H2O <=> Pectate + Methanol | cytosol | 3.1.1.11 | gfl:GRFL_2180 | -

Subsystem: Pentose and glucuronate interconversions